Pathway: Biosynthesis of cofactors - Quercus lobata (valley oak) (part 1 of 2)
KEGG pathway qlo01240
Organism: Quercus lobata (valley oak) (Eukaryotes > Plants > Eudicots > Beech family)
Projected from a reference pathway through KEGG orthologs, so not all of it need apply to this organism.
Only part of this genome's gene assignments is listed here.
Class: Pathway map

[Heme biosynthesis, plants and bacteria, glutamate => heme (module M00121, complete in this genome)]
1. L-Glutamate => L-Glutamyl-tRNA(Glu). tRNA(Glu) + L-Glutamate + ATP <=> L-Glutamyl-tRNA(Glu) + Diphosphate + AMP (R05578, EC 6.1.1.17). Catalysed by glutamyl-tRNA synthetase: 115968170, 115980050.
2. L-Glutamyl-tRNA(Glu) => (S)-4-Amino-5-oxopentanoate. L-Glutamyl-tRNA(Glu) + NADPH + H+ <=> (S)-4-Amino-5-oxopentanoate + tRNA(Glu) + NADP+ (R04109, EC 1.2.1.70). Catalysed by glutamyl-tRNA reductase: 115968866, 115971094.
3. (S)-4-Amino-5-oxopentanoate => 5-Aminolevulinate. 5-Aminolevulinate <=> (S)-4-Amino-5-oxopentanoate (R02272, EC 5.4.3.8). Catalysed by glutamate-1-semialdehyde 2,1-aminomutase: 115968399.
4. 5-Aminolevulinate => Porphobilinogen. 2 5-Aminolevulinate <=> Porphobilinogen + 2 H2O (R00036, EC 4.2.1.24). Catalysed by porphobilinogen synthase: 115959696.
5. Porphobilinogen => Hydroxymethylbilane. 4 Porphobilinogen + H2O <=> Hydroxymethylbilane + 4 Ammonia (R00084, EC 2.5.1.61). Catalysed by hydroxymethylbilane synthase: HEMC (115971495).
6. Hydroxymethylbilane => Uroporphyrinogen III. Hydroxymethylbilane <=> Uroporphyrinogen III + H2O (R03165, EC 4.2.1.75). Catalysed by uroporphyrinogen-III synthase: HEMD (115974226).
7. Uroporphyrinogen III => Coproporphyrinogen III. Uroporphyrinogen III <=> Coproporphyrinogen III + 4 CO2 (R03197, EC 4.1.1.37). Catalysed by uroporphyrinogen decarboxylase: HEME2 (115955986), HEME1 (115957996).
8. Coproporphyrinogen III => Protoporphyrinogen IX. Coproporphyrinogen III + Oxygen <=> Protoporphyrinogen IX + 2 CO2 + 2 H2O (R03220, EC 1.3.3.3). Catalysed by coproporphyrinogen III oxidase: 115987609, 115988031.
9. Protoporphyrinogen IX => Protoporphyrin. Protoporphyrinogen IX + 3 Oxygen <=> Protoporphyrin + 3 Hydrogen peroxide (R03222, EC 1.3.3.4). Catalysed by protoporphyrinogen/coproporphyrinogen III oxidase: 115971448, HEMG2 (115976471).
10. Protoporphyrin => Heme. Protoporphyrin + Fe2+ <=> Heme + 2 H+ (R00310, EC 4.98.1.1). Catalysed by protoporphyrin/coproporphyrin ferrochelatase: FC2 (115965957), 115971609.

[Phylloquinone biosynthesis, chorismate (+ phytyl-PP) => phylloquinol (module M00932, complete in this genome)]
1. Chorismate <=> Isochorismate (R01717, EC 5.4.4.2). Catalysed by menaquinone-specific isochorismate synthase: EDS16 (115963350); isochorismate synthase / 2-succinyl-5-enolpyruvyl-6-hydroxy-3-cyclohexene-1-carboxylate synthase / 2-succinyl-6-hydroxy-2,4-cyclohexadiene-1-carboxylate synthase / o-succinylbenzoate synthase: PHYLLO (115981974).
2. Isochorismate => 2-Succinyl-5-enolpyruvyl-6-hydroxy-3-cyclohexene-1-carboxylate. Isochorismate + 2-Oxoglutarate <=> 2-Succinyl-5-enolpyruvyl-6-hydroxy-3-cyclohexene-1-carboxylate + CO2 (R08165, EC 2.2.1.9). Catalysed by isochorismate synthase / 2-succinyl-5-enolpyruvyl-6-hydroxy-3-cyclohexene-1-carboxylate synthase / 2-succinyl-6-hydroxy-2,4-cyclohexadiene-1-carboxylate synthase / o-succinylbenzoate synthase: PHYLLO.
3. 2-Succinyl-5-enolpyruvyl-6-hydroxy-3-cyclohexene-1-carboxylate => (1R,6R)-6-Hydroxy-2-succinylcyclohexa-2,4-diene-1-carboxylate. 2-Succinyl-5-enolpyruvyl-6-hydroxy-3-cyclohexene-1-carboxylate <=> (1R,6R)-6-Hydroxy-2-succinylcyclohexa-2,4-diene-1-carboxylate + Pyruvate (R08166, EC 4.2.99.20). Catalysed by isochorismate synthase / 2-succinyl-5-enolpyruvyl-6-hydroxy-3-cyclohexene-1-carboxylate synthase / 2-succinyl-6-hydroxy-2,4-cyclohexadiene-1-carboxylate synthase / o-succinylbenzoate synthase: PHYLLO.
4. (1R,6R)-6-Hydroxy-2-succinylcyclohexa-2,4-diene-1-carboxylate => 2-Succinylbenzoate. 2-Succinylbenzoate + H2O <=> (1R,6R)-6-Hydroxy-2-succinylcyclohexa-2,4-diene-1-carboxylate (R04031, EC 4.2.1.113). Catalysed by isochorismate synthase / 2-succinyl-5-enolpyruvyl-6-hydroxy-3-cyclohexene-1-carboxylate synthase / 2-succinyl-6-hydroxy-2,4-cyclohexadiene-1-carboxylate synthase / o-succinylbenzoate synthase: PHYLLO.
5. 2-Succinylbenzoate => 2-Succinylbenzoyl-CoA. ATP + 2-Succinylbenzoate + CoA <=> AMP + Diphosphate + 2-Succinylbenzoyl-CoA (R04030, EC 6.2.1.26). Catalysed by o-succinylbenzoate---CoA ligase: AAE14 (115990807).
6. 2-Succinylbenzoyl-CoA => 1,4-Dihydroxy-2-naphthoyl-CoA. 2-Succinylbenzoyl-CoA <=> 1,4-Dihydroxy-2-naphthoyl-CoA + H2O (R07263, EC 4.1.3.36). Catalysed by naphthoate synthase: ECHID (115981175), 115992835.
7. 1,4-Dihydroxy-2-naphthoyl-CoA => 1,4-Dihydroxy-2-naphthoate. 1,4-Dihydroxy-2-naphthoyl-CoA + H2O <=> 1,4-Dihydroxy-2-naphthoate + CoA (R07262, EC 3.1.2.28). Catalysed by 1,4-dihydroxy-2-naphthoyl-CoA hydrolase: DHNAT1 (115949591), 115949975, 115993535.
8. 1,4-Dihydroxy-2-naphthoate => 2-Carboxy-1,4-naphthoquinone. Reaction R12254.
9. 2-Carboxy-1,4-naphthoquinone + Phytyl diphosphate => 2-Phytyl-1,4-naphthoquinone. Phytyl diphosphate + 2-Carboxy-1,4-naphthoquinone <=> 2-Phytyl-1,4-naphthoquinone + Diphosphate + CO2 (R12255, EC 2.5.1.130). Catalysed by 2-carboxy-1,4-naphthoquinone phytyltransferase: ABC4 (115967659).
10. 2-Phytyl-1,4-naphthoquinone => Demethylphylloquinol. 2-Phytyl-1,4-naphthoquinone + NADPH + H+ <=> Demethylphylloquinol + NADP+ (R11061, EC 1.6.5.12). Catalysed by demethylphylloquinone reductase: NDC1 (115964007).
11. Demethylphylloquinol => Phylloquinol. Demethylphylloquinol + S-Adenosyl-L-methionine <=> Phylloquinol + S-Adenosyl-L-homocysteine (R04994, EC 2.1.1.329). Catalysed by demethylphylloquinol methyltransferase: 115982511, MENG (115982514).

[Riboflavin biosynthesis, plants and bacteria, GTP => riboflavin/FMN/FAD (module M00125, complete in this genome)]
1. GTP => 2,5-Diamino-6-(5-phospho-D-ribosylamino)pyrimidin-4(3H)-one. GTP + 4 H2O <=> Formate + 2,5-Diamino-6-(5-phospho-D-ribosylamino)pyrimidin-4(3H)-one + 2 Orthophosphate (R00425, EC 3.5.4.25). Catalysed by 3,4-dihydroxy 2-butanone 4-phosphate synthase / GTP cyclohydrolase II: GCH (115967568), RIBA3 (115987918), 115994358.
2. 2,5-Diamino-6-(5-phospho-D-ribosylamino)pyrimidin-4(3H)-one => 5-Amino-6-(5'-phosphoribosylamino)uracil. 2,5-Diamino-6-(5-phospho-D-ribosylamino)pyrimidin-4(3H)-one + H2O <=> 5-Amino-6-(5'-phosphoribosylamino)uracil + Ammonia (R03459, EC 3.5.4.26). Catalysed by diaminohydroxyphosphoribosylaminopyrimidine deaminase / 5-amino-6-(5-phosphoribosylamino)uracil reductase: 115957768, 115991599.
3. 5-Amino-6-(5'-phosphoribosylamino)uracil => 5-Amino-6-(5'-phospho-D-ribitylamino)uracil. 5-Amino-6-(5'-phospho-D-ribitylamino)uracil + NADP+ <=> 5-Amino-6-(5'-phosphoribosylamino)uracil + NADPH + H+ (R03458, EC 1.1.1.193). Catalysed by diaminohydroxyphosphoribosylaminopyrimidine deaminase / 5-amino-6-(5-phosphoribosylamino)uracil reductase: 115957768, 115991599.
4. 5-Amino-6-(5'-phospho-D-ribitylamino)uracil => 5-Amino-6-(1-D-ribitylamino)uracil. 5-Amino-6-(5'-phospho-D-ribitylamino)uracil + H2O <=> 5-Amino-6-(1-D-ribitylamino)uracil + Orthophosphate (R07280, EC 3.1.3.104). Catalysed by FMN hydrolase / 5-amino-6-(5-phospho-D-ribitylamino)uracil phosphatase: FHY1 (115991167); 5-amino-6-(5-phospho-D-ribitylamino)uracil phosphatase: 115971513.
5. New starting compound: D-Ribulose 5-phosphate => L-3,4-Dihydroxybutan-2-one 4-phosphate. D-Ribulose 5-phosphate <=> L-3,4-Dihydroxybutan-2-one 4-phosphate + Formate (R07281, EC 4.1.99.12). Catalysed by 3,4-dihydroxy 2-butanone 4-phosphate synthase / GTP cyclohydrolase II: GCH, RIBA3, 115994358.
6. 5-Amino-6-(1-D-ribitylamino)uracil + L-3,4-Dihydroxybutan-2-one 4-phosphate => 6,7-Dimethyl-8-(D-ribityl)lumazine. 5-Amino-6-(1-D-ribitylamino)uracil + L-3,4-Dihydroxybutan-2-one 4-phosphate <=> 6,7-Dimethyl-8-(D-ribityl)lumazine + 2 H2O + Orthophosphate (R04457, EC 2.5.1.78). Catalysed by 6,7-dimethyl-8-ribityllumazine synthase: 115955998, 115965238, 115965389.
7. 6,7-Dimethyl-8-(D-ribityl)lumazine => Riboflavin. 2 6,7-Dimethyl-8-(D-ribityl)lumazine <=> Riboflavin + 5-Amino-6-(1-D-ribitylamino)uracil (R00066, EC 2.5.1.9). Catalysed by riboflavin synthase: 115956757.
8. Riboflavin => FMN. ATP + Riboflavin <=> ADP + FMN (R00549, EC 2.7.1.26). Catalysed by riboflavin kinase / FMN hydrolase: 115954837, FMN/FHY (115987572).
9. FMN => FAD. ATP + FMN <=> Diphosphate + FAD (R00161, EC 2.7.7.2). Catalysed by FAD synthetase: 115955453.

[Ascorbate biosynthesis, plants, fructose-6P => ascorbate (module M00114, complete in this genome)]
1. D-Fructose 6-phosphate => D-Mannose 6-phosphate. D-Mannose 6-phosphate <=> D-Fructose 6-phosphate (R00772, EC 5.3.1.8). Catalysed by mannose-6-phosphate isomerase: 115965308, 115975790.
2. D-Mannose 6-phosphate <=> D-Mannose 1-phosphate (R01818, EC 5.4.2.8). Catalysed by phosphomannomutase: PMM (115958483).
3. D-Mannose 1-phosphate => GDP-mannose. GTP + D-Mannose 1-phosphate <=> Diphosphate + GDP-mannose (R00885, EC 2.7.7.13). Catalysed by mannose-1-phosphate guanylyltransferase: 115952358, 115953985, 115957468, 115957882, 115963505, 115976743.
4. GDP-mannose <=> GDP-L-galactose (R00889, EC 5.1.3.18). Catalysed by GDP-D-mannose 3', 5'-epimerase: GME (115980065).
5. GDP-L-galactose => beta-L-Galactose 1-phosphate. GDP-L-galactose + D-Mannose 1-phosphate <=> beta-L-Galactose 1-phosphate + GDP-mannose (R07678, EC 2.7.7.69). Catalysed by GDP-L-galactose phosphorylase: VTC5 (115955469), 115969402, 115969592, 115989746.
6. beta-L-Galactose 1-phosphate => L-Galactose. beta-L-Galactose 1-phosphate + H2O <=> L-Galactose + Orthophosphate (R07674, EC 3.1.3.93). Catalysed by inositol-phosphate phosphatase / L-galactose 1-phosphate phosphatase: VTC4 (115992494).
7. L-Galactose => L-Galactono-1,4-lactone. L-Galactose + NAD+ <=> L-Galactono-1,4-lactone + NADH + H+ (R07675, EC 1.1.1.316). Catalysed by L-galactose dehydrogenase: 115969021.
8. L-Galactono-1,4-lactone => Ascorbate. L-Galactono-1,4-lactone + 2 Ferricytochrome c <=> Ascorbate + 2 Ferrocytochrome c + 2 H+ (R00640, EC 1.3.2.3). Catalysed by L-galactono-1,4-lactone dehydrogenase: GLDH (115952607).

[Tetrahydrofolate biosynthesis, GTP => THF (module M00126, complete in this genome)]
1. GTP => Formamidopyrimidine nucleoside triphosphate. GTP + H2O <=> Formamidopyrimidine nucleoside triphosphate (R00428, EC 3.5.4.16). Catalysed by GTP cyclohydrolase IA: 115960591.
2. Formamidopyrimidine nucleoside triphosphate => 2,5-Diaminopyrimidine nucleoside triphosphate. Formamidopyrimidine nucleoside triphosphate + H2O <=> 2,5-Diaminopyrimidine nucleoside triphosphate + Formate (R05046, EC 3.5.4.16). Catalysed by GTP cyclohydrolase IA: 115960591.
3. 2,5-Diaminopyrimidine nucleoside triphosphate <=> 2,5-Diamino-6-(5'-triphosphoryl-3',4'-trihydroxy-2'-oxopentyl)-amino-4-oxopyrimidine (R05048, EC 3.5.4.16). Catalysed by GTP cyclohydrolase IA: 115960591.
4. 2,5-Diamino-6-(5'-triphosphoryl-3',4'-trihydroxy-2'-oxopentyl)-amino-4-oxopyrimidine => 7,8-Dihydroneopterin 3'-triphosphate. 7,8-Dihydroneopterin 3'-triphosphate + H2O <=> 2,5-Diamino-6-(5'-triphosphoryl-3',4'-trihydroxy-2'-oxopentyl)-amino-4-oxopyrimidine (R04639, EC 3.5.4.16). Catalysed by GTP cyclohydrolase IA: 115960591.
5. 7,8-Dihydroneopterin 3'-triphosphate => Dihydroneopterin phosphate. Reaction R04638.
6. Dihydroneopterin phosphate => 7,8-Dihydroneopterin. Reaction R04621.
Alternative to steps 5-6: 7,8-Dihydroneopterin 3'-triphosphate => 7,8-Dihydroneopterin. 7,8-Dihydroneopterin 3'-triphosphate + 3 H2O <=> 7,8-Dihydroneopterin + 3 Orthophosphate (R04620, EC 3.1.3.1). Catalysed by alkaline phosphatase D: 115974739.
7. 7,8-Dihydroneopterin => 6-(Hydroxymethyl)-7,8-dihydropterin. 7,8-Dihydroneopterin <=> Glycolaldehyde + 6-(Hydroxymethyl)-7,8-dihydropterin (R03504, EC 4.1.2.25). Catalysed by 7,8-dihydroneopterin aldolase/epimerase/oxygenase: 115953550, 115962697, 115976736.
8. 6-(Hydroxymethyl)-7,8-dihydropterin => 6-Hydroxymethyl-7,8-dihydropterin diphosphate. ATP + 6-(Hydroxymethyl)-7,8-dihydropterin <=> AMP + 6-Hydroxymethyl-7,8-dihydropterin diphosphate (R03503, EC 2.7.6.3). Catalysed by 2-amino-4-hydroxy-6-hydroxymethyldihydropteridine diphosphokinase / dihydropteroate synthase: 115977225, 115979054.
9. From the product of step 7: 6-(Hydroxymethyl)-7,8-dihydropterin => Dihydropteroate. 6-(Hydroxymethyl)-7,8-dihydropterin + 4-Aminobenzoate <=> Dihydropteroate + H2O (R03066, EC 2.5.1.15). Catalysed by 2-amino-4-hydroxy-6-hydroxymethyldihydropteridine diphosphokinase / dihydropteroate synthase: 115977225, 115979054.
10. From the product of step 8: 6-Hydroxymethyl-7,8-dihydropterin diphosphate => Dihydropteroate. 6-Hydroxymethyl-7,8-dihydropterin diphosphate + 4-Aminobenzoate <=> Diphosphate + Dihydropteroate (R03067, EC 2.5.1.15). Catalysed by 2-amino-4-hydroxy-6-hydroxymethyldihydropteridine diphosphokinase / dihydropteroate synthase: 115977225, 115979054.
11. Dihydropteroate => Dihydrofolate. ATP + Dihydropteroate + L-Glutamate <=> ADP + Orthophosphate + Dihydrofolate (R02237, EC 6.3.2.12, 6.3.2.17). Catalysed by folylpolyglutamate synthase: DFC (115952738), 115957818, 115958174; dihydrofolate synthase: GLA1 (115959397).
12. Dihydrofolate <=> Tetrahydrofolate. Tetrahydrofolate + NAD+ <=> Dihydrofolate + NADH + H+ (R00936, EC 1.5.1.3). Catalysed by dihydrofolate reductase / thymidylate synthase: 115967528, 115974377. Alternatively: Tetrahydrofolate + NADP+ <=> Dihydrofolate + NADPH + H+ (R00939, EC 1.5.1.3). Catalysed by dihydrofolate reductase / thymidylate synthase: 115967528, 115974377.

[Tocopherol/tocotorienol biosynthesis, homogentisate + phytyl/geranylgeranyl-PP => tocopherol/tocotorienol (module M00112, complete in this genome)]
1. Phytyl diphosphate + Homogentisate => 2-Methyl-6-phytylquinol. Phytyl diphosphate + Homogentisate <=> 2-Methyl-6-phytylquinol + Diphosphate + CO2 (R07500, EC 2.5.1.115). Catalysed by homogentisate phytyltransferase / homogentisate geranylgeranyltransferase: HPT1 (115977448), 115978355.
2. 2-Methyl-6-phytylquinol => 2,3-Dimethyl-5-phytylquinol. 2-Methyl-6-phytylquinol + S-Adenosyl-L-methionine <=> 2,3-Dimethyl-5-phytylquinol + S-Adenosyl-L-homocysteine (R07501, EC 2.1.1.295). Catalysed by MPBQ/MSBQ methyltransferase: APG1 (115971346), 115994415.
3. 2,3-Dimethyl-5-phytylquinol <=> gamma-Tocopherol (R07502, EC 5.5.1.24). Catalysed by tocopherol cyclase: VTE1 (115971144).
4. gamma-Tocopherol => alpha-Tocopherol. S-Adenosyl-L-methionine + gamma-Tocopherol <=> S-Adenosyl-L-homocysteine + alpha-Tocopherol (R07236, EC 2.1.1.95). Catalysed by tocopherol O-methyltransferase: 115960404, 115960524.
5. From the product of step 1: 2-Methyl-6-phytylquinol <=> delta-Tocopherol (R07503, EC 5.5.1.24). Catalysed by tocopherol cyclase: VTE1.
6. delta-Tocopherol => beta-Tocopherol. delta-Tocopherol + S-Adenosyl-L-methionine <=> beta-Tocopherol + S-Adenosyl-L-homocysteine (R07504, EC 2.1.1.95). Catalysed by tocopherol O-methyltransferase: 115960404, 115960524.
7. From the substrate of step 1: Geranylgeranyl diphosphate + Homogentisate => 6-Geranylgeranyl-2-methylbenzene-1,4-diol. Geranylgeranyl diphosphate + Homogentisate <=> Diphosphate + 6-Geranylgeranyl-2-methylbenzene-1,4-diol + CO2 (R10708, EC 2.5.1.116). Catalysed by homogentisate phytyltransferase / homogentisate geranylgeranyltransferase: HPT1, 115978355.
8. 6-Geranylgeranyl-2-methylbenzene-1,4-diol => 6-Geranylgeranyl-2,3-dimethylbenzene-1,4-diol. S-Adenosyl-L-methionine + 6-Geranylgeranyl-2-methylbenzene-1,4-diol <=> S-Adenosyl-L-homocysteine + 6-Geranylgeranyl-2,3-dimethylbenzene-1,4-diol (R10710, EC 2.1.1.295). Catalysed by MPBQ/MSBQ methyltransferase: APG1, 115994415.
9. 6-Geranylgeranyl-2,3-dimethylbenzene-1,4-diol => gamma-Tocotrienol. gamma-Tocotrienol <=> 6-Geranylgeranyl-2,3-dimethylbenzene-1,4-diol (R10624, EC 5.5.1.24). Catalysed by tocopherol cyclase: VTE1.
10. gamma-Tocotrienol => alpha-Tocotrienol. S-Adenosyl-L-methionine + gamma-Tocotrienol <=> S-Adenosyl-L-homocysteine + alpha-Tocotrienol (R10491, EC 2.1.1.95). Catalysed by tocopherol O-methyltransferase: 115960404, 115960524.
11. From the product of step 7: 6-Geranylgeranyl-2-methylbenzene-1,4-diol => delta-Tocotrienol. delta-Tocotrienol <=> 6-Geranylgeranyl-2-methylbenzene-1,4-diol (R10623, EC 5.5.1.24). Catalysed by tocopherol cyclase: VTE1.
12. delta-Tocotrienol => beta-Tocotrienol. S-Adenosyl-L-methionine + delta-Tocotrienol <=> S-Adenosyl-L-homocysteine + beta-Tocotrienol (R10492, EC 2.1.1.95). Catalysed by tocopherol O-methyltransferase: 115960404, 115960524.

[Thiamine biosynthesis, plants, AIR (+ NAD+) => TMP/thiamine/TPP (module M00897, complete in this genome)]
1. Glycine + NAD+ => ADP-5-ethyl-4-methylthiazole-2-carboxylate. NAD+ + Glycine + [Protein]-L-cysteine <=> ADP-5-ethyl-4-methylthiazole-2-carboxylate + Nicotinamide + [Protein]-dehydroalanine + 3 H2O (R10685, EC 2.4.2.60). Catalysed by cysteine-dependent adenosine diphosphate thiazole synthase: 115956034, 115956545, 115972735, 115988494.
2. ADP-5-ethyl-4-methylthiazole-2-carboxylate => 2-(2-Carboxy-4-methylthiazol-5-yl)ethyl phosphate. Reaction R10711.
3. New starting compound: Aminoimidazole ribotide => 4-Amino-2-methyl-5-(phosphooxymethyl)pyrimidine. Aminoimidazole ribotide + S-Adenosyl-L-methionine <=> 4-Amino-2-methyl-5-(phosphooxymethyl)pyrimidine + 5'-Deoxyadenosine + L-Methionine + Formate + CO (R03472, EC 4.1.99.17). Catalysed by phosphomethylpyrimidine synthase: THIC (115985182).
4. 4-Amino-2-methyl-5-(phosphooxymethyl)pyrimidine => 4-Amino-5-hydroxymethyl-2-methylpyrimidine diphosphate. ATP + 4-Amino-2-methyl-5-(phosphooxymethyl)pyrimidine <=> ADP + 4-Amino-5-hydroxymethyl-2-methylpyrimidine diphosphate (R04509, EC 2.7.4.7). Catalysed by hydroxymethylpyrimidine kinase / phosphomethylpyrimidine kinase / thiamine-phosphate diphosphorylase: TH1 (115977498).
5. 4-Amino-5-hydroxymethyl-2-methylpyrimidine diphosphate + 2-(2-Carboxy-4-methylthiazol-5-yl)ethyl phosphate => Thiamin monophosphate. 4-Amino-5-hydroxymethyl-2-methylpyrimidine diphosphate + 2-(2-Carboxy-4-methylthiazol-5-yl)ethyl phosphate <=> Thiamin monophosphate + Diphosphate + CO2 (R10712, EC 2.5.1.3). Catalysed by hydroxymethylpyrimidine kinase / phosphomethylpyrimidine kinase / thiamine-phosphate diphosphorylase: TH1.
6. Thiamin monophosphate => Thiamine. Thiamin monophosphate + H2O <=> Thiamine + Orthophosphate (R02135, EC 3.1.3.100). Catalysed by thiamine phosphate phosphatase / amino-HMP aminohydrolase: 115959738, 115980123.
7. Thiamine => Thiamin diphosphate. ATP + Thiamine <=> AMP + Thiamin diphosphate (R00619, EC 2.7.6.2). Catalysed by thiamine pyrophosphokinase: 115969954, 115970786.

[Pyrimidine ribonucleotide biosynthesis, UMP => UDP/UTP,CDP/CTP (module M00052, complete in this genome)]
1. UMP <=> UDP. ATP + UMP <=> ADP + UDP (R00158, EC 2.7.4.14, 2.7.4.22). Catalysed by uridylate kinase: 115995127; UMP-CMP kinase: 115960918, 115986970.
2. UDP <=> UTP. ATP + UDP <=> ADP + UTP (R00156, EC 2.7.4.6). Catalysed by nucleoside-diphosphate kinase: NDPK2 (115962577), 115975284, NDPK1 (115986966).
3. UTP => CTP. ATP + UTP + Ammonia <=> ADP + Orthophosphate + CTP (R00571, EC 6.3.4.2). Catalysed by CTP synthase: 115968094, 115968131, 115970872, EMB2742 (115986659). Alternatively: ATP + UTP + L-Glutamine + H2O <=> ADP + Orthophosphate + CTP + L-Glutamate (R00573, EC 6.3.4.2). Catalysed by CTP synthase: 115968094, 115968131, 115970872, EMB2742.
4. CTP <=> CDP. ATP + CDP <=> ADP + CTP (R00570, EC 2.7.4.6). Catalysed by nucleoside-diphosphate kinase: NDPK2, 115975284, NDPK1.

[NAD biosynthesis, aspartate => quinolinate => NAD (module M00115, complete in this genome)]
1. L-Aspartate => Iminoaspartate. L-Aspartate + Oxygen <=> Iminoaspartate + Hydrogen peroxide (R00481, EC 1.4.3.16). Catalysed by L-aspartate oxidase: AO (115976663).
2. Iminoaspartate => Quinolinate. Quinolinate + 2 H2O + Orthophosphate <=> Iminoaspartate + Glycerone phosphate (R04292, EC 2.5.1.72). Catalysed by quinolinate synthase: QS (115963673).
3. Quinolinate => Nicotinate D-ribonucleotide. Nicotinate D-ribonucleotide + Diphosphate + CO2 <=> Quinolinate + 5-Phospho-alpha-D-ribose 1-diphosphate (R03348, EC 2.4.2.19). Catalysed by nicotinate-nucleotide pyrophosphorylase (carboxylating): QPT (115973863).
4. Nicotinate D-ribonucleotide => Deamino-NAD+. ATP + Nicotinate D-ribonucleotide <=> Diphosphate + Deamino-NAD+ (R03005, EC 2.7.7.1, 2.7.7.18). Catalysed by nicotinamide mononucleotide adenylyltransferase: 115955697, 115955698, 115956130.
5. Deamino-NAD+ => NAD+. ATP + Deamino-NAD+ + L-Glutamine + H2O <=> AMP + Diphosphate + NAD+ + L-Glutamate (R00257, EC 6.3.5.1). Catalysed by NAD+ synthase (glutamine-hydrolysing): 115975231.

[Biotin biosynthesis, pimeloyl-ACP/CoA => biotin (module M00123, complete in this genome)]
1. Pimeloyl-[acyl-carrier protein] => 8-Amino-7-oxononanoate. Pimeloyl-[acyl-carrier protein] + L-Alanine <=> 8-Amino-7-oxononanoate + Acyl-carrier protein + CO2 (R10124, EC 2.3.1.47). Catalysed by 8-amino-7-oxononanoate synthase: 115959040, 115959070, 115962241.
2. New starting compound: Pimeloyl-CoA => 8-Amino-7-oxononanoate. Pimeloyl-CoA + L-Alanine <=> 8-Amino-7-oxononanoate + CoA + CO2 (R03210, EC 2.3.1.47). Catalysed by 8-amino-7-oxononanoate synthase: 115959040, 115959070, 115962241.
3. 8-Amino-7-oxononanoate => 7,8-Diaminononanoate. S-Adenosyl-L-methionine + 8-Amino-7-oxononanoate <=> S-Adenosyl-4-methylthio-2-oxobutanoate + 7,8-Diaminononanoate (R03231, EC 2.6.1.62). Catalysed by bifunctional dethiobiotin synthetase / spermidine---8-amino-7-oxononanoate transaminase: BIO1 (115977399).
4. 7,8-Diaminononanoate => Dethiobiotin. ATP + 7,8-Diaminononanoate + CO2 <=> ADP + Orthophosphate + Dethiobiotin (R03182, EC 6.3.3.3). Catalysed by bifunctional dethiobiotin synthetase / spermidine---8-amino-7-oxononanoate transaminase: BIO1.
5. Dethiobiotin => Biotin. Dethiobiotin + Sulfur donor + 2 S-Adenosyl-L-methionine + 2 e- + 2 H+ <=> Biotin + 2 L-Methionine + 2 5'-Deoxyadenosine (R01078, EC 2.8.1.6). Catalysed by biotin synthase: BIO2 (115965306).

[Molybdenum cofactor biosynthesis, GTP => molybdenum cofactor (module M00880, complete in this genome)]
1. GTP => (8S)-3',8-Cyclo-7,8-dihydroguanosine 5'-triphosphate. GTP + S-Adenosyl-L-methionine + Reduced acceptor <=> (8S)-3',8-Cyclo-7,8-dihydroguanosine 5'-triphosphate + 5'-Deoxyadenosine + L-Methionine + Acceptor (R09394, EC 4.1.99.22). Catalysed by GTP 3',8-cyclase: CNX2 (115988081).
2. (8S)-3',8-Cyclo-7,8-dihydroguanosine 5'-triphosphate => Precursor Z. (8S)-3',8-Cyclo-7,8-dihydroguanosine 5'-triphosphate + H2O <=> Precursor Z + Diphosphate (R11372, EC 4.6.1.17). Catalysed by cyclic pyranopterin monophosphate synthase: CNX3 (115987027).
3. Precursor Z => Molybdopterin. Precursor Z + 2 Thiocarboxy-[sulfur-carrier protein] <=> Molybdopterin + 2 Sulfur-carrier protein (R09395, EC 2.8.1.12). Catalysed by molybdopterin synthase catalytic subunit: 115981093.
4. Molybdopterin => Adenylated molybdopterin. ATP + Molybdopterin <=> Diphosphate + Adenylated molybdopterin (R09726, EC 2.7.7.75). Catalysed by gephyrin: B73 (115976597).
5. Adenylated molybdopterin => Molybdoenzyme molybdenum cofactor. Adenylated molybdopterin + Molybdate <=> Molybdoenzyme molybdenum cofactor + AMP + H2O (R09735, EC 2.10.1.1). Catalysed by gephyrin: B73.

[Adenine ribonucleotide biosynthesis, IMP => ADP,ATP (module M00049, complete in this genome)]
1. IMP => N6-(1,2-Dicarboxyethyl)-AMP. GTP + IMP + L-Aspartate <=> GDP + Orthophosphate + N6-(1,2-Dicarboxyethyl)-AMP (R01135, EC 6.3.4.4). Catalysed by adenylosuccinate synthase: ADSS (115953346).
2. N6-(1,2-Dicarboxyethyl)-AMP => AMP. N6-(1,2-Dicarboxyethyl)-AMP <=> Fumarate + AMP (R01083, EC 4.3.2.2). Catalysed by adenylosuccinate lyase: 115955089.
3. AMP => ADP. ATP + AMP <=> 2 ADP (R00127, EC 2.7.4.3). Catalysed by adenylate kinase: ADK (115954086), 115958241, 115962566, 115963322, 115965926, 115975029, 115975210, 115976465, 115977172, 115981081, 115982275, 115988373, 115993083; adenylate kinase: AAK6 (115989177).
4. ADP => ATP. ATP + NDP <=> ADP + Nucleoside triphosphate (R00331, EC 2.7.4.6). Catalysed by nucleoside-diphosphate kinase: NDPK2, 115975284, NDPK1.

[C1-unit interconversion, prokaryotes (module M00140, complete in this genome)]
1. Tetrahydrofolate => 5,10-Methylenetetrahydrofolate. 5,10-Methylenetetrahydrofolate + Glycine + H2O <=> Tetrahydrofolate + L-Serine (R00945, EC 2.1.2.1). Catalysed by glycine hydroxymethyltransferase: 115965245, SHM7 (115971218), 115971481, SHM3 (115971812), 115977495, 115994277, 115994463.
2. 5,10-Methylenetetrahydrofolate <=> 5,10-Methenyltetrahydrofolate. 5,10-Methylenetetrahydrofolate + NADP+ <=> 5,10-Methenyltetrahydrofolate + NADPH (R01220, EC 1.5.1.5). Catalysed by methylenetetrahydrofolate dehydrogenase (NADP+) / methenyltetrahydrofolate cyclohydrolase: 115953725, 115953997, 115958034, 115969936.
3. 5,10-Methenyltetrahydrofolate <=> 10-Formyltetrahydrofolate. 5,10-Methenyltetrahydrofolate + H2O <=> 10-Formyltetrahydrofolate + H+ (R01655, EC 3.5.4.9). Catalysed by methylenetetrahydrofolate dehydrogenase (NADP+) / methenyltetrahydrofolate cyclohydrolase: 115953725, 115953997, 115958034, 115969936.
